One subsystem of . (ModelSEED/MicrobiomeNotebooks), a genome-scale metabolic model of Ruminococcus gauvreauii DSM 19829: 13 reactions and 15 genes.
The model file names no subsystems; reactions are grouped by the subsystem or pathway that their identifiers have in BiGG, VMH, KEGG or MetaCyc, so a group may be only a fragment of its pathway.

- CDP-glucose -> H2O + CDP-4-dehydro-6-deoxy-D-glucose in the cytosol. CDPglucose 4,6-hydro-lyase (EC 4.2.1.45), encoded by DBGIOG_07990.
- H2O + N-Acetyl-D-glucosamine 6-phosphate <-> Acetate + D-Glucosamine phosphate in the cytosol. N-Acetyl-D-glucosamine-6-phosphate amidohydrolase (EC 3.5.1.25), encoded by DBGIOG_15115.
- H2O + D-Glucosamine phosphate -> NH3 + D-fructose-6-phosphate in the cytosol. D-glucosamine-6-phosphate aminohydrolase (ketol isomerizing) (EC 3.5.99.6), encoded by DBGIOG_10855 or DBGIOG_15110.
- D-Glucosamine1-phosphate <-> D-Glucosamine phosphate in the cytosol. D-Glucosamine 1-phosphate 1,6-phosphomutase (EC 5.4.2.10), encoded by DBGIOG_05770 or DBGIOG_11915 or DBGIOG_17210.
- N-Acetyl-D-glucosamine 6-phosphate <-> N-Acetylmannosamine 6-phosphate in the cytosol. N-Acetyl-D-glucosamine 6-phosphate 2-epimerase (EC 5.1.3.9), encoded by DBGIOG_15080.
- NADP + UDP-MurNAc <-> NADPH + H+ + UDP-N-acetylglucosamine enolpyruvate in the cytosol. UDP-N-acetylmuramate:NADP+ oxidoreductase (EC 1.1.1.158, 1.3.1.98), encoded by DBGIOG_04245 or DBGIOG_04245.
- Acetyl-CoA + D-Glucosamine1-phosphate -> CoA + H+ + N-Acetyl-D-glucosamine1-phosphate in the cytosol. Acetyl-CoA:D-glucosamine-1-phosphate N-acetyltransferase (EC 2.3.1.157), encoded by DBGIOG_18365.
- UTP + N-Acetyl-D-glucosamine1-phosphate -> PPi + UDP-N-acetylglucosamine in the cytosol. UTP:N-acetyl-alpha-D-glucosamine-1-phosphate uridylyltransferase (EC 2.7.7.23), encoded by DBGIOG_18365.
- UDP-N-acetylglucosamine + Phosphoenolpyruvate -> Phosphate + UDP-N-acetylglucosamine enolpyruvate in the cytosol. Phosphoenolpyruvate:UDP-N-acetyl-D-glucosamine 1-carboxyvinyl-transferase (EC 2.5.1.7), encoded by DBGIOG_08675 or DBGIOG_14145.
- UDP-N-acetylglucosamine -> UDP-N-acetyl-D-galactosamine in the cytosol. UDP-N-acetyl-D-glucosamine 4-epimerase (EC 5.1.3.2, 5.1.3.7), no gene assigned.
- Neu5Ac <-> Pyruvate + N-Acetyl-D-mannosamine in the cytosol. N-Acetylneuraminate pyruvate-lyase (N-acetyl-D-mannosamine-forming) (EC 2.7.1.59, 4.1.3.3, 4.2.1.66), encoded by DBGIOG_15085.
- H2O + Phosphoenolpyruvate + N-Acetyl-D-mannosamine -> Phosphate + Neu5Ac in the cytosol. phosphoenolpyruvate:N-acetyl-D-mannosamine C-(1-carboxyvinyl)transferase (phosphate-hydrolysing, 2-carboxy-2-oxoethyl-forming) (EC 2.5.1.56, 4.1.3.19), encoded by DBGIOG_17010.
- ATP + N-Acetyl-D-mannosamine -> ADP + H+ + N-Acetylmannosamine 6-phosphate in the cytosol. ATP:N-acyl-D-mannosamine 6-phosphotransferase (EC 2.7.1.60), encoded by DBGIOG_15100.

Genes: DBGIOG_07990, DBGIOG_15085, DBGIOG_15115, DBGIOG_17010, DBGIOG_15100, DBGIOG_10855, DBGIOG_15110, DBGIOG_15080, DBGIOG_04245, DBGIOG_08675, DBGIOG_14145, DBGIOG_18365, DBGIOG_05770, DBGIOG_11915, DBGIOG_17210

Subsystem: Amino sugar and nucleotide sugar metabolism